One subsystem of KBase model GCF_000092825.1, a genome-scale metabolic model of Segniliparus rotundus DSM 44985: 3 reactions and 3 genes.
The model file names no subsystems; reactions are grouped by the subsystem or pathway that their identifiers have in BiGG, VMH, KEGG or MetaCyc, so a group may be only a fragment of its pathway.

1. UDP-N-acetylmuramate:L-alanine ligase (ADP-forming), EC 6.3.2.8
   ATP + L-Alanine + UDP-MurNAc → ADP + Phosphate + H+ + UDP-N-acetylmuramoyl-L-alanine  (cytosol)
   Genes: SROT_RS12910

2. UDP-N-acetylmuramoyl-L-alanine:D-glutamate ligase(ADP-forming), EC 6.3.2.9
   ATP + D-Glutamate + UDP-N-acetylmuramoyl-L-alanine → ADP + Phosphate + H+ + UDP-N-acetylmuramoyl-L-alanyl-D-glutamate  (cytosol)
   Genes: SROT_RS12925

3. glutamate racemase, EC 5.1.1.3
   L-Glutamate ⇌ D-Glutamate  (cytosol)
   Genes: SROT_RS07665

Genes: SROT_RS12910, SROT_RS12925, SROT_RS07665

Subsystem: D-Glutamine and D-glutamate metabolism